Cardiolipin Biosynthesis CL(15:0/18:2(9Z,11Z)/18:2(9Z,11Z)/24:0) (SMP0299938)

Organism: Mus musculus
Category: Metabolite Pathway / Metabolic

Summary:
Cardiolipin (CL) is an important component of the inner mitochondrial membrane where it constitutes about 20% of the total lipid composition. It is essential for the optimal function of numerous enzymes that are involved in mitochondrial energy metabolism (Wikipedia). Cardiolipin biosynthesis occurs mainly in the mitochondria, but there also exists an alternative synthesis route for CDP-diacylglycerol that takes place in the endoplasmic reticulum. This second route may supplement this pathway. All membrane-localized enzymes are coloured dark green in the image. First, dihydroxyacetone phosphate (or glycerone phosphate) from glycolysis is used by the cytosolic enzyme glycerol-3-phosphate dehydrogenase [NAD(+)] to synthesize sn-glycerol 3-phosphate. Second, the mitochondrial outer membrane enzyme glycerol-3-phosphate acyltransferase esterifies an acyl-group to the sn-1 position of sn-glycerol 3-phosphate to form 1-acyl-sn-glycerol 3-phosphate (lysophosphatidic acid or LPA). Third, the enzyme 1-acyl-sn-glycerol-3-phosphate acyltransferase converts LPA into phosphatidic acid (PA or 1,2-diacyl-sn-glycerol 3-phosphate) by esterifying an acyl-group to the sn-2 position of the glycerol backbone. PA is then transferred to the inner mitochondrial membrane to continue cardiolipin synthesis. Fourth, magnesium-dependent phosphatidate cytidylyltransferase catalyzes the conversion of PA into CDP-diacylglycerol. Fifth, CDP-diacylglycerol--glycerol-3-phosphate 3-phosphatidyltransferase synthesizes phosphatidylglycerophosphate (PGP). Sixth, phosphatidylglycerophosphatase and protein-tyrosine phosphatase dephosphorylates PGP to form phosphatidylglycerol (PG). Last, cardiolipin synthase catalyzes the synthesis of cardiolipin by transferring a phosphatidyl group from a second CDP-diacylglycerol to PG. It requires a divalent metal cation cofactor.

Reactions among these elements:
1. Dihydroxyacetone phosphate + NADH => Glycerol 3-phosphate + NAD; catalysed by Glycerol-3-phosphate dehydrogenase [NAD(+)], cytoplasmic (Gpd1)
2. CDP-DG(15:0/15:0) + Glycerol 3-phosphate => PGP(15:0/15:0) + Cytidine monophosphate; catalysed by CDP-diacylglycerol--glycerol-3-phosphate 3-phosphatidyltransferase, mitochondrial

Proteins:
Glycerol-3-phosphate dehydrogenase [NAD(+)], cytoplasmic (Gpd1, P13707); Glycerol-3-phosphate dehydrogenase [NAD(+)], cytoplasmic (Gpd1, Q5DTS5); 1-Acyl-sn-glycerol-3-phosphate acyltransferase epsilon (Agpat5, Q9D1E8); 1-acyl-sn-glycerol-3-phosphate acyltransferase epsilon (Agpat5, Q8CGN6); Phosphatidate cytidylyltransferase 2 (Cds2, Q99L43); Phosphatidate cytidylyltransferase 2 (Cds2, Q6NSU1); CDP-diacylglycerol--glycerol-3-phosphate 3-phosphatidyltransferase, mitochondrial (Pgs1, Q8BHF7); CDP-diacylglycerol--glycerol-3-phosphate 3-phosphatidyltransferase, mitochondrial (Pgs1, Q8R4R7); Phosphatidylglycerophosphatase and protein-tyrosine phosphatase 1 (Ptpmt1, Q66GT5); Phosphatidylglycerophosphatase and protein-tyrosine phosphatase 1 (Ptpmt1, Q9D622); Glycerol-3-phosphate acyltransferase; Cardiolipin synthase

Genes in the diagram:
Gpam, Crls1

Metabolites:
CDP-DG(15:0/15:0); Coenzyme A; Cytidine monophosphate; Cytidine triphosphate; Dihydroxyacetone phosphate; Glycerol 3-phosphate; Hydrogen Ion; LysoPA(15:0/0:0); NAD; NADH; Oleoyl-CoA; PA(15:0/15:0); PG(16:0/16:0); PGP(15:0/15:0); Phosphate; Pyrophosphate; Tetradecanoyl-CoA ; Water

References:
PMID 3027100, PMID 3755721, PMID 3015943, PMID 1721057, PMID 16682971, PMID 16141072